Pantothenate and CoA biosynthesis in Orientia tsutsugamushi str. Boryong
Subsystem of 357244.4 (emmamglass/PATHGENN), a genome-scale metabolic model of Orientia tsutsugamushi str. Boryong. It holds 5 reactions and 1 gene.
The model file names no subsystems; reactions are grouped by the subsystem or pathway that their identifiers have in BiGG, VMH, KEGG or MetaCyc, so a group may be only a fragment of its pathway.
The model names genes by KEGG entries, such as ots:OTBS_0918. These are probably homologs, not this organism's own genes.

reaction | equation | compartment | EC | gene rule | PMID
rxn06023_c: CoA:apo-[acyl-carrier-protein] pantetheinephosphotransferase | apo-ACP + CoA <-> Adenosine 3-5-bisphosphate + ACP | cytosol | 2.7.8.-, 2.7.8.7 | ots:OTBS_0918 | -
rxn12510_c: ATP:pantothenate 4'-phosphotransferase | PAN + ATP <-> 4-phosphopantothenate + ADP + H+ | cytosol | 2.7.1.33 | - | -
rxn02341_c: N-[(R)-4'-Phosphopantothenoyl]-L-cysteine carboxy-lyase | (R)-4'-Phosphopantothenoyl-L-cysteine + H+ -> Phosphopantetheine + CO2 | cytosol | 4.1.1.36 | - | -
rxn02176_c: Dephospho-CoA nucleotidohydrolase | H2O + Dephospho-CoA <-> AMP + 2 H+ + Phosphopantetheine | cytosol | 3.6.1.9 | - | -
rxn00100_c: ATP:dephospho-CoA 3'-phosphotransferase | Dephospho-CoA + ATP -> ADP + CoA + H+ | cytosol | 2.7.1.24 | - | -